# Vancomycin resistance - Leptotrichia sp. oral taxon 847
KEGG pathway lot01502
Organism: Leptotrichia sp. oral taxon 847 (Prokaryotes > Bacteria > Fusobacteriota > Leptotrichia)
The steps and any description are KEGG's general ones. This genome's genes are matched to them by orthology.
Only part of this genome's gene assignments is listed here.
Class: Human Diseases > Drug resistance: antimicrobial

Vancomycin (VCM) is a glycopeptide antibiotic agent that inhibits the synthesis of peptidolgycan in the production of bacterial cell walls. It is active in most Gram-positive bacteria and acts by binding to the D-Ala-D-Ala C-terminus of pentapeptide, thus blocking the addition of subunits to the peptidoglycan backbone. The resistance to VCM was first described among enterococci in the late 1980s in Europe. Subsequently, vancomycin-resistant enteococci (VRE) have been observed in many countries. The genes encoding resistance are carried on plasmids that can tranfer themselves from cell to cell and on tranponsons that can jump from plamids to the chromosome. Up to now, at least six resistance operon types are characterized, namely VanA, VanB, VanC, VanD, VanE and VanG. The VanA and VanB operons are detected on plasmids or in the chromosome, whereas the rest are found in the chromosome. In addition, Streptomyces, which is non-pathogenic, non-glycopeptide-producing actinomycete, also shows high-level resistance to VCM. In Streptomyces, novel genes (vanK and vanJ) are characterized with no counterparts found in the resistance clusters of pathogenic bacteria. The expression of vancomycin resistance pathway is induced by the VanS-VanR two component system, and D-Ala-D-Lac or D-Ala-D-Ser dipsipeptides are formed in place of D-Ala-D-Ala dipeptide. Thus, VCM cannot bind to pentadepsipeptide[D-Lac] or pentadepsipeptide[D-Ser]. The D-Ala-D-Lac variation shows high levels of resistance to VCM, especially in VanA type, wheras the D-Ala-D-Ser variation shows low levels of resistance. The modified pepidoglycan can interact with cross-linking enzymes (PBPs), thus cell wall is successfully formed.

Genes
mraY (AXF11_05320): phospho-N-acetylmuramoyl-pentapeptide-transferase [K01000; EC 2.7.8.13]
AXF11_07660: alanine racemase [K01775; EC 5.1.1.1]
AXF11_08365: alanine racemase [K01775; EC 5.1.1.1]
AXF11_04620: D-alanine--D-alanine ligase [K01921; EC 6.3.2.4]
AXF11_05325: UDP-N-acetylmuramoylalanyl-D-glutamate--2,6-diaminopimelate ligase [K01929; EC 6.3.2.10]
AXF11_05305: UDP-N-acetylglucosamine--N-acetylmuramyl-(pentapeptide) pyrophosphoryl-undecaprenol N-acetylglucosamine transferase [K02563; EC 2.4.1.227]
